iJO1366 (lgerlin/xfas-metabolic-model): Citric Acid Cycle
Organism: an organism or community that the file does not name
14 reactions.
The model file names no subsystems; reactions are grouped by the subsystem or pathway that their identifiers have in BiGG, VMH, KEGG or MetaCyc, so a group may be only a fragment of its pathway.

- Fumarate + H2O <=> L-Malate in the cytoplasm. fumarase (EC 4.2.1.2), no gene assigned.
- Nicotinamide adenine dinucleotide + L-Malate <=> Nicotinamide adenine dinucleotide - reduced + H+ + Oxaloacetate in the cytoplasm. malate dehydrogenase (EC 1.1.1.299, 1.1.1.37), no gene assigned.
- H2O + Oxaloacetate + Acetyl-CoA => Citrate + H+ + Coenzyme A in the cytoplasm. citrate synthase (EC 2.3.3.1, 2.3.3.16, 2.3.3.3), no gene assigned.
- Citrate <=> H2O + cis-Aconitate in the cytoplasm. aconitase (half-reaction A, Citrate hydro-lyase) (EC 4.2.1.3), no gene assigned.
- H2O + cis-Aconitate <=> Isocitrate in the cytoplasm. aconitase (half-reaction B, Isocitrate hydro-lyase) (EC 4.2.1.3), no gene assigned.
- Isocitrate + Nicotinamide adenine dinucleotide phosphate <=> 2-Oxoglutarate + CO2 + Nicotinamide adenine dinucleotide phosphate - reduced in the cytoplasm. isocitrate dehydrogenase (NADP) (EC 1.1.1.42), no gene assigned.
- 2-Oxoglutarate + Coenzyme A + Nicotinamide adenine dinucleotide => Nicotinamide adenine dinucleotide - reduced + Succinyl-CoA + CO2 in the cytoplasm. 2-Oxogluterate dehydrogenase (EC 1.2.1.52, 1.2.4.2, 1.8.1.4), no gene assigned.
- Coenzyme A + ATP + Succinate <=> Succinyl-CoA + Phosphate + ADP in the cytoplasm. succinyl-CoA synthetase (ADP-forming) (EC 6.2.1.5), no gene assigned.
- Citrate => Oxaloacetate + Acetate in the cytoplasm. Citrate lyase (EC 4.1.3.6), no gene assigned.
- O2 + L-Malate <=> Oxaloacetate + Hydrogen peroxide in the cytoplasm. malate oxidase (EC 1.1.5.4), no gene assigned.
- Ubiquinone-8 + L-Malate => Oxaloacetate + Ubiquinol-8 in the cytoplasm. Malate dehydrogenase (ubiquinone 8 as acceptor), no gene assigned.
- Menaquinone 8 + L-Malate => Oxaloacetate + Menaquinol 8 in the cytoplasm. Malate dehydrogenase (menaquinone 8 as acceptor), no gene assigned.
- Fumarate + Menaquinol 8 => Menaquinone 8 + Succinate in the cytoplasm. fumarate reductase, no gene assigned.
- Fumarate + 2-Demethylmenaquinol 8 => 2-Demethylmenaquinone 8 + Succinate in the cytoplasm. fumarate reductase (EC 1.3.99.1), no gene assigned.